Automatically generated from KEGG database (sysbiomics/Limosilactobacillus_reuteri_KUB_AC5-GSMM): Folate biosynthesis
Organism: an organism or community that the file does not name
23 reactions and 11 genes.

1. GTP 7,8-8,9-dihydrolase (diphosphate-forming) (R00425), EC 3.5.4.25
   3 H2O + GTP ⇌ Diphosphate + Formate + 2,5-Diamino-6-(5-phospho-D-ribosylamino)pyrimidin-4(3H)-one  (system)
   Genes: LAR_0826
   Note: Included by getKEGGModelForOrganism (without HMMs)

2. 5,6,7,8-tetrahydrofolate:NAD+ oxidoreductase (R00936), EC 1.5.1.3
   NAD+ + Tetrahydrofolate ⇌ NADH + H+ + Dihydrofolate  (system)
   Genes: LAR_0740
   Note: Included by getKEGGModelForOrganism (without HMMs)

3. 5,6,7,8-tetrahydrofolate:NADP+ oxidoreductase (R00939), EC 1.5.1.3
   NADP+ + Tetrahydrofolate ⇌ NADPH + H+ + Dihydrofolate  (system)
   Genes: LAR_0740
   Note: Included by getKEGGModelForOrganism (without HMMs)

4. dihydrofolate:NAD+ oxidoreductase (R02235), EC 1.5.1.3
   NAD+ + Dihydrofolate ⇌ NADH + H+ + Folate  (system)
   Genes: LAR_0740
   Note: Included by getKEGGModelForOrganism (without HMMs)

5. 5,6,7,8-tetrahydrofolate:NAD+ oxidoreductase (R00937), EC 1.5.1.3
   2 NAD+ + Tetrahydrofolate ⇌ 2 NADH + 2 H+ + Folate  (system)
   Genes: LAR_0740
   Note: Included by getKEGGModelForOrganism (without HMMs)

6. 5,6,7,8-tetrahydrofolate:NADP+ oxidoreductase (R00940), EC 1.5.1.3
   2 NADP+ + Tetrahydrofolate ⇌ 2 NADPH + 2 H+ + Folate  (system)
   Genes: LAR_0740
   Note: Included by getKEGGModelForOrganism (without HMMs)

7. dihydrofolate:NADP+ oxidoreductase (R02236), EC 1.5.1.3
   NADP+ + Dihydrofolate ⇌ NADPH + H+ + Folate  (system)
   Genes: LAR_0740
   Note: Included by getKEGGModelForOrganism (without HMMs)

8. 7,8-dihydropteroate:L-glutamate ligase (ADP-forming) (R02237), EC 6.3.2.12, 6.3.2.17
   ATP + L-Glutamate + Dihydropteroate ⇌ ADP + Orthophosphate + Dihydrofolate  (system)
   Genes: LAR_0496 or LAR_1210
   Note: Included by getKEGGModelForOrganism (without HMMs)

9. Tetrahydrofolate:L-glutamate gamma-ligase (ADP-forming) (R00942), EC 6.3.2.17
   ATP + L-Glutamate + Tetrahydrofolate ⇌ ADP + Orthophosphate + THF-L-glutamate  (system)
   Genes: LAR_0496 or LAR_1210
   Note: Included by getKEGGModelForOrganism (without HMMs)

10. 7,8-dihydroneopterin glycolaldehyde-lyase [6-(hydroxymethyl)-7,8-dihydropterin-forming] (R03504), EC 4.1.2.25
   7,8-Dihydroneopterin ⇌ Glycolaldehyde + 6-(Hydroxymethyl)-7,8-dihydropterin  (system)
   Genes: LAR_1213
   Note: Included by getKEGGModelForOrganism (without HMMs)

11. 6-(hydroxymethyl)-7,8-dihydropterin:4-aminobenzoate 2-amino-4-hydroxydihydropteridine-6-methenyltransferase (R03066), EC 2.5.1.15
   4-Aminobenzoate + 6-(Hydroxymethyl)-7,8-dihydropterin ⇌ H2O + Dihydropteroate  (system)
   Genes: LAR_1208
   Note: Included by getKEGGModelForOrganism (without HMMs)

12. (7,8-dihydropterin-6-yl)methyl diphosphate:4-aminobenzoate 2-amino-4-hydroxy-7,8-dihydropteridine-6-methenyltransferase (R03067), EC 2.5.1.15
   4-Aminobenzoate + 6-Hydroxymethyl-7,8-dihydropterin diphosphate ⇌ Diphosphate + Dihydropteroate  (system)
   Genes: LAR_1208
   Note: Included by getKEGGModelForOrganism (without HMMs)

13. ATP:6-hydroxymethyl-7,8-dihydropterin 6'-diphosphotransferase (R03503), EC 2.7.6.3
   ATP + 6-(Hydroxymethyl)-7,8-dihydropterin ⇌ AMP + 6-Hydroxymethyl-7,8-dihydropterin diphosphate  (system)
   Genes: LAR_1212
   Note: Included by getKEGGModelForOrganism (without HMMs)

14. thiocarboxylated molybdopterin synthase:cyclic pyranopterin phosphate sulfurtransferase (R09395), EC 2.8.1.12
   2 Thiocarboxy-[sulfur-carrier protein] + Precursor Z ⇌ Molybdopterin + 2 Sulfur-carrier protein  (system)
   Genes: LAR_0953
   Note: Included by getKEGGModelForOrganism (without HMMs)

15. ATP:molybdopterin adenylyltransferase (R09726), EC 2.7.7.75
   ATP + Molybdopterin ⇌ Diphosphate + Adenylated molybdopterin  (system)
   Genes: LAR_0941
   Note: Included by getKEGGModelForOrganism (without HMMs)

16. adenylyl-molybdopterin:molybdate molybdate transferase (AMP-forming) (R09735), EC 2.10.1.1
   Molybdate + Adenylated molybdopterin ⇌ H2O + AMP + Molybdoenzyme molybdenum cofactor  (system)
   Genes: LAR_0942
   Note: Included by getKEGGModelForOrganism (without HMMs)

17. GTP:molybdenum cofactor guanylyltransferase (R11581), EC 2.7.7.77
   GTP + Molybdoenzyme molybdenum cofactor ⇌ Diphosphate + Guanylyl molybdenum cofactor  (system)
   Genes: LAR_0944
   Note: Included by getKEGGModelForOrganism (without HMMs)

18. 7,8-dihydroneopterin:oxygen oxidoreductase (R11037), EC 1.13.11.81
   Oxygen + 7,8-Dihydroneopterin → Formate + Glycolaldehyde + 7,8-Dihydroxanthopterin  (system)
   Genes: LAR_1213
   Note: Included by getKEGGModelForOrganism (without HMMs)

19. 7,8-dihydroneopterin 2'-epimerase (R11073), EC 5.1.99.8
   7,8-Dihydroneopterin ⇌ 7,8-Dihydromonapterin  (system)
   Genes: LAR_1213
   Note: Included by getKEGGModelForOrganism (without HMMs)

20. tetrahydrobiopterin:NADP+ oxidoreductase (7,8-dihydrobiopterin-forming) (R11765), EC 1.5.1.3
   NADP+ + Tetrahydrobiopterin ⇌ NADPH + H+ + 7,8-Dihydrobiopterin  (system)
   Genes: LAR_0740
   Note: Included by getKEGGModelForOrganism (without HMMs)

21. 2-amino-4-hydroxy-6-(erythro-1,2,3-trihydroxypropyl) dihydropteridine triphosphate hydrolase (R04639), EC 3.5.4.16
   H2O + 7,8-Dihydroneopterin 3'-triphosphate ⇌ 2,5-Diamino-6-(5'-triphosphoryl-3',4'-trihydroxy-2'-oxopentyl)-amino-4-oxopyrimidine  (system)
   Note: Included by getKEGGModelForOrganism (without HMMs). Spontaneous reaction

22. 2,5-diaminopyrimidine nucleoside triphosphate mutase (R05048), EC 3.5.4.16
   2,5-Diaminopyrimidine nucleoside triphosphate ⇌ 2,5-Diamino-6-(5'-triphosphoryl-3',4'-trihydroxy-2'-oxopentyl)-amino-4-oxopyrimidine  (system)
   Note: Included by getKEGGModelForOrganism (without HMMs). Spontaneous reaction

23. tetrahydropteroyl-gamma-polyglutamate:L-glutamate gamma-ligase (ADP-forming) (R04241), EC 6.3.2.17
   ATP + L-Glutamate + C03541(n) ⇌ ADP + Orthophosphate + C03541(n+1)  (system)
   Genes: LAR_0496 or LAR_1210
   Note: Included by getKEGGModelForOrganism (without HMMs). With undefined stoichiometry reaction

Genes: LAR_0826, LAR_0740, LAR_0496, LAR_1210, LAR_1208, LAR_1212, LAR_1213, LAR_0953, LAR_0941, LAR_0942, LAR_0944